A KEGG organism pathway
Organism: Methylomonas sp. EFPC3 (Prokaryotes > Bacteria > other Gammaproteobacteria > Methylomonas)
Derived from the reference map by orthology, which does not show that the pathway is active here.
Only part of this genome's gene assignments is listed here. (part 1 of 2)

[Reaction sequence 1 (genes listed for only part of it)]
1. L-Glutamate <=> L-Glutamyl-tRNA(Glu). tRNA(Glu) + L-Glutamate + ATP <=> L-Glutamyl-tRNA(Glu) + Diphosphate + AMP (R05578, EC 6.1.1.17). Catalysed by glutamyl-tRNA synthetase: gltX (PL263_01320).
2. L-Glutamyl-tRNA(Glu) <=> (S)-4-Amino-5-oxopentanoate. L-Glutamyl-tRNA(Glu) + NADPH + H+ <=> (S)-4-Amino-5-oxopentanoate + tRNA(Glu) + NADP+ (R04109, EC 1.2.1.70). Catalysed by glutamyl-tRNA reductase: hemA (PL263_11110).
3. (S)-4-Amino-5-oxopentanoate <=> 5-Aminolevulinate. 5-Aminolevulinate <=> (S)-4-Amino-5-oxopentanoate (R02272, EC 5.4.3.8). Catalysed by glutamate-1-semialdehyde 2,1-aminomutase: PL263_01065.
4. 5-Aminolevulinate <=> Porphobilinogen. 2 5-Aminolevulinate <=> Porphobilinogen + 2 H2O (R00036, EC 4.2.1.24). Catalysed by porphobilinogen synthase: hemB (PL263_12150).
5. Porphobilinogen <=> Hydroxymethylbilane. 4 Porphobilinogen + H2O <=> Hydroxymethylbilane + 4 Ammonia (R00084, EC 2.5.1.61). Catalysed by hydroxymethylbilane synthase: hemC (PL263_12215).
6. Hydroxymethylbilane <=> Uroporphyrinogen III. Reaction R03165.
7. Uroporphyrinogen III <=> Coproporphyrinogen III. Uroporphyrinogen III <=> Coproporphyrinogen III + 4 CO2 (R03197, EC 4.1.1.37). Catalysed by uroporphyrinogen decarboxylase: hemE (PL263_15695).
8. Coproporphyrinogen III <=> Protoporphyrinogen IX. Coproporphyrinogen III + Oxygen <=> Protoporphyrinogen IX + 2 CO2 + 2 H2O (R03220, EC 1.3.3.3). Catalysed by coproporphyrinogen III oxidase: hemF (PL263_16975). Alternatively: Coproporphyrinogen III + 2 S-Adenosyl-L-methionine <=> Protoporphyrinogen IX + 2 CO2 + 2 L-Methionine + 2 5'-Deoxyadenosine (R06895, EC 1.3.98.3). Catalysed by oxygen-independent coproporphyrinogen III oxidase: hemN (PL263_05495).
9. Protoporphyrinogen IX => Protoporphyrin. Protoporphyrinogen IX + 3 Acceptor <=> Protoporphyrin + 3 Reduced acceptor (R12605, EC 1.3.99.-). Catalysed by protoporphyrinogen IX oxidase: hemJ (PL263_08215).
10. Protoporphyrin <=> Heme. Protoporphyrin + Fe2+ <=> Heme + 2 H+ (R00310, EC 4.98.1.1). Catalysed by protoporphyrin/coproporphyrin ferrochelatase: hemH (PL263_08590).

[Reaction sequence 2 (genes listed for only part of it)]
1. Pyruvate <=> (S)-2-Acetolactate. (S)-2-Acetolactate + CO2 <=> 2 Pyruvate (R00226, EC 2.2.1.6). Catalysed by acetolactate synthase I/II/III large subunit: PL263_09395; acetolactate synthase I/III small subunit: ilvN (PL263_09400).
2. (S)-2-Acetolactate <=> 3-Hydroxy-3-methyl-2-oxobutanoic acid (R05071, EC 1.1.1.86). Catalysed by ketol-acid reductoisomerase: ilvC (PL263_09405).
3. 3-Hydroxy-3-methyl-2-oxobutanoic acid <=> (R)-2,3-Dihydroxy-3-methylbutanoate. (R)-2,3-Dihydroxy-3-methylbutanoate + NADP+ <=> 3-Hydroxy-3-methyl-2-oxobutanoic acid + NADPH + H+ (R04440, EC 1.1.1.86). Catalysed by ketol-acid reductoisomerase: ilvC.
  Alternative to steps 2-3: (S)-2-Acetolactate => (R)-2,3-Dihydroxy-3-methylbutanoate. (R)-2,3-Dihydroxy-3-methylbutanoate + NADP+ <=> (S)-2-Acetolactate + NADPH + H+ (R04439, EC 1.1.1.86). Catalysed by ketol-acid reductoisomerase: ilvC.
4. (R)-2,3-Dihydroxy-3-methylbutanoate <=> 3-Methyl-2-oxobutanoic acid. (R)-2,3-Dihydroxy-3-methylbutanoate <=> 3-Methyl-2-oxobutanoic acid + H2O (R04441, EC 4.2.1.9). Catalysed by dihydroxy-acid dehydratase: ilvD (PL263_02675).
5. 3-Methyl-2-oxobutanoic acid <=> L-Valine. Reaction R01214.
6. New starting compound: 2-Oxobutanoate <=> (S)-2-Aceto-2-hydroxybutanoate. Pyruvate + 2-Oxobutanoate <=> (S)-2-Aceto-2-hydroxybutanoate + CO2 (R08648, EC 2.2.1.6). Catalysed by acetolactate synthase I/II/III large subunit: PL263_09395; acetolactate synthase I/III small subunit: ilvN.
7. (S)-2-Aceto-2-hydroxybutanoate <=> (R)-3-Hydroxy-3-methyl-2-oxopentanoate (R05069, EC 1.1.1.86). Catalysed by ketol-acid reductoisomerase: ilvC.
8. (R)-3-Hydroxy-3-methyl-2-oxopentanoate <=> (R)-2,3-Dihydroxy-3-methylpentanoate. (R)-2,3-Dihydroxy-3-methylpentanoate + NADP+ <=> (R)-3-Hydroxy-3-methyl-2-oxopentanoate + NADPH + H+ (R05068, EC 1.1.1.86). Catalysed by ketol-acid reductoisomerase: ilvC.
9. (R)-2,3-Dihydroxy-3-methylpentanoate <=> (S)-3-Methyl-2-oxopentanoic acid. (R)-2,3-Dihydroxy-3-methylpentanoate <=> (S)-3-Methyl-2-oxopentanoic acid + H2O (R05070, EC 4.2.1.9). Catalysed by dihydroxy-acid dehydratase: ilvD.
10. (S)-3-Methyl-2-oxopentanoic acid <=> L-Isoleucine. Reaction R02199.

[Reaction sequence 3]
1. Phosphoenolpyruvate + D-Erythrose 4-phosphate <=> 2-Dehydro-3-deoxy-D-arabino-heptonate 7-phosphate. Phosphoenolpyruvate + D-Erythrose 4-phosphate + H2O <=> 2-Dehydro-3-deoxy-D-arabino-heptonate 7-phosphate + Orthophosphate (R01826, EC 2.5.1.54). Catalysed by 3-deoxy-7-phosphoheptulonate synthase: aroG (PL263_15475).
2. 2-Dehydro-3-deoxy-D-arabino-heptonate 7-phosphate <=> 3-Dehydroquinate. 2-Dehydro-3-deoxy-D-arabino-heptonate 7-phosphate <=> 3-Dehydroquinate + Orthophosphate (R03083, EC 4.2.3.4). Catalysed by 3-dehydroquinate synthase: aroB (PL263_15705).
3. 3-Dehydroquinate <=> 3-Dehydroshikimate. 3-Dehydroquinate <=> 3-Dehydroshikimate + H2O (R03084, EC 4.2.1.10). Catalysed by 3-dehydroquinate dehydratase II: aroQ (PL263_08505).
4. 3-Dehydroshikimate <=> Shikimate. Shikimate + NADP+ <=> 3-Dehydroshikimate + NADPH + H+ (R02413, EC 1.1.1.25). Catalysed by shikimate dehydrogenase: aroE (PL263_12155).
5. Shikimate <=> Shikimate 3-phosphate. ATP + Shikimate <=> ADP + Shikimate 3-phosphate (R02412, EC 2.7.1.71). Catalysed by shikimate kinase: aroK (PL263_15710).
6. Shikimate 3-phosphate <=> 5-O-(1-Carboxyvinyl)-3-phosphoshikimate. Phosphoenolpyruvate + Shikimate 3-phosphate <=> Orthophosphate + 5-O-(1-Carboxyvinyl)-3-phosphoshikimate (R03460, EC 2.5.1.19). Catalysed by 3-phosphoshikimate 1-carboxyvinyltransferase: aroA (PL263_05580).
7. 5-O-(1-Carboxyvinyl)-3-phosphoshikimate <=> Chorismate. 5-O-(1-Carboxyvinyl)-3-phosphoshikimate <=> Chorismate + Orthophosphate (R01714, EC 4.2.3.5). Catalysed by chorismate synthase: aroC (PL263_04290).

[Reaction sequence 4 (genes listed for only part of it)]
1. 5-Phospho-alpha-D-ribose 1-diphosphate <=> 1-(5-Phospho-D-ribosyl)-ATP. 1-(5-Phospho-D-ribosyl)-ATP + Diphosphate <=> ATP + 5-Phospho-alpha-D-ribose 1-diphosphate (R01071, EC 2.4.2.17). Catalysed by ATP phosphoribosyltransferase: hisG (PL263_16695); ATP phosphoribosyltransferase regulatory subunit: PL263_02495.
2. 1-(5-Phospho-D-ribosyl)-ATP <=> Phosphoribosyl-AMP. Reaction R04035.
3. Phosphoribosyl-AMP <=> 5-(5-Phospho-D-ribosylaminoformimino)-1-(5-phosphoribosyl)-imidazole-4-carboxamide. Phosphoribosyl-AMP + H2O <=> 5-(5-Phospho-D-ribosylaminoformimino)-1-(5-phosphoribosyl)-imidazole-4-carboxamide (R04037, EC 3.5.4.19). Catalysed by phosphoribosyl-AMP cyclohydrolase: hisI (PL263_15315).
4. 5-(5-Phospho-D-ribosylaminoformimino)-1-(5-phosphoribosyl)-imidazole-4-carboxamide <=> N-(5'-Phospho-D-1'-ribulosylformimino)-5-amino-1-(5''-phospho-D-ribosyl)-4-imidazolecarboxamide. Reaction R04640.
5. N-(5'-Phospho-D-1'-ribulosylformimino)-5-amino-1-(5''-phospho-D-ribosyl)-4-imidazolecarboxamide <=> D-erythro-1-(Imidazol-4-yl)glycerol 3-phosphate. N-(5'-Phospho-D-1'-ribulosylformimino)-5-amino-1-(5''-phospho-D-ribosyl)-4-imidazolecarboxamide + L-Glutamine <=> D-erythro-1-(Imidazol-4-yl)glycerol 3-phosphate + 1-(5'-Phosphoribosyl)-5-amino-4-imidazolecarboxamide + L-Glutamate (R04558, EC 4.3.2.10). Catalysed by imidazole glycerol-phosphate synthase subunit HisF: hisF (PL263_15310); imidazole glycerol-phosphate synthase subunit HisH: hisH (PL263_15300).
6. D-erythro-1-(Imidazol-4-yl)glycerol 3-phosphate <=> 3-(Imidazol-4-yl)-2-oxopropyl phosphate. D-erythro-1-(Imidazol-4-yl)glycerol 3-phosphate <=> 3-(Imidazol-4-yl)-2-oxopropyl phosphate + H2O (R03457, EC 4.2.1.19). Catalysed by imidazoleglycerol-phosphate dehydratase: hisB (PL263_15295).
7. 3-(Imidazol-4-yl)-2-oxopropyl phosphate <=> L-Histidinol phosphate. L-Histidinol phosphate + 2-Oxoglutarate <=> 3-(Imidazol-4-yl)-2-oxopropyl phosphate + L-Glutamate (R03243, EC 2.6.1.9). Catalysed by histidinol-phosphate aminotransferase: hisC (PL263_05590), hisC (PL263_15960).
8. L-Histidinol phosphate <=> L-Histidinol. Reaction R03013.
9. L-Histidinol <=> L-Histidinal. L-Histidinol + NAD+ <=> L-Histidinal + NADH + H+ (R03012, EC 1.1.1.23). Catalysed by histidinol dehydrogenase: hisD (PL263_16690).
10. L-Histidinal <=> L-Histidine. L-Histidinal + H2O + NAD+ <=> L-Histidine + NADH + H+ (R01163, EC 1.1.1.23). Catalysed by histidinol dehydrogenase: hisD.

[Reaction sequence 5]
1. 3-Methyl-2-oxobutanoic acid + Acetyl-CoA <=> alpha-Isopropylmalate. alpha-Isopropylmalate + CoA <=> Acetyl-CoA + 3-Methyl-2-oxobutanoic acid + H2O (R01213, EC 2.3.3.13). Catalysed by 2-isopropylmalate synthase: leuA (PL263_15135).
2. alpha-Isopropylmalate <=> (2R,3S)-3-Isopropylmalate. alpha-Isopropylmalate <=> 2-Isopropylmaleate + H2O (R03968, EC 4.2.1.33). Catalysed by 3-isopropylmalate/(R)-2-methylmalate dehydratase large subunit: leuC (PL263_18015); 3-isopropylmalate/(R)-2-methylmalate dehydratase small subunit: leuD (PL263_18010). Then: (2R,3S)-3-Isopropylmalate <=> 2-Isopropylmaleate + H2O (R04001, EC 4.2.1.33). Catalysed by 3-isopropylmalate/(R)-2-methylmalate dehydratase large subunit: leuC; 3-isopropylmalate/(R)-2-methylmalate dehydratase small subunit: leuD.
3. (2R,3S)-3-Isopropylmalate => 4-Methyl-2-oxopentanoate. (2R,3S)-3-Isopropylmalate + NAD+ <=> (2S)-2-Isopropyl-3-oxosuccinate + NADH + H+ (R04426, EC 1.1.1.85). Catalysed by 3-isopropylmalate dehydrogenase: leuB (PL263_07890), leuB (PL263_18005). Then: 4-Methyl-2-oxopentanoate + CO2 <=> (2S)-2-Isopropyl-3-oxosuccinate (R01652). Non-enzymatic.

[Reaction sequence 6]
1. D-Glucose 1-phosphate <=> dTDP-glucose. dTTP + D-Glucose 1-phosphate <=> Diphosphate + dTDP-glucose (R02328, EC 2.7.7.24). Catalysed by glucose-1-phosphate thymidylyltransferase: rfbA (PL263_01035).
2. dTDP-glucose <=> dTDP-4-oxo-6-deoxy-D-glucose. dTDP-glucose <=> dTDP-4-oxo-6-deoxy-D-glucose + H2O (R06513, EC 4.2.1.46). Catalysed by dTDP-glucose 4,6-dehydratase: rfbB (PL263_01025).
3. dTDP-4-oxo-6-deoxy-D-glucose <=> dTDP-4-dehydro-beta-L-rhamnose (R06514, EC 5.1.3.13). Catalysed by dTDP-4-dehydrorhamnose 3,5-epimerase: rfbC (PL263_01040), rfbC (PL263_01130).
4. dTDP-4-dehydro-beta-L-rhamnose <=> dTDP-L-rhamnose. dTDP-L-rhamnose + NADP+ <=> dTDP-4-dehydro-beta-L-rhamnose + NADPH + H+ (R02777, EC 1.1.1.133). Catalysed by dTDP-4-dehydrorhamnose reductase: rfbD (PL263_01030).

[Reaction sequence 7 (genes listed for only part of it)]
1. L-Valine <=> 3-Methyl-2-oxobutanoic acid. Reaction R01214.
2. 3-Methyl-2-oxobutanoic acid <=> 2-Dehydropantoate. 5,10-Methylenetetrahydrofolate + 3-Methyl-2-oxobutanoic acid + H2O <=> Tetrahydrofolate + 2-Dehydropantoate (R01226, EC 2.1.2.11). Catalysed by 3-methyl-2-oxobutanoate hydroxymethyltransferase: panB (PL263_16240).
3. 2-Dehydropantoate <=> (R)-Pantoate. Reaction R02472.
4. New starting compound: L-Aspartate <=> beta-Alanine. L-Aspartate <=> beta-Alanine + CO2 (R00489, EC 4.1.1.11). Catalysed by aspartate 1-decarboxylase: PL263_16250.
5. (R)-Pantoate + beta-Alanine <=> Pantothenate. ATP + (R)-Pantoate + beta-Alanine <=> AMP + Diphosphate + Pantothenate (R02473, EC 6.3.2.1). Catalysed by pantoate--beta-alanine ligase: panC (PL263_16245).

[Reaction sequence 8 (genes listed for only part of it)]
1. D-Glyceraldehyde 3-phosphate + Pyruvate <=> 1-Deoxy-D-xylulose 5-phosphate. Pyruvate + D-Glyceraldehyde 3-phosphate <=> 1-Deoxy-D-xylulose 5-phosphate + CO2 (R05636, EC 2.2.1.7). Catalysed by 1-deoxy-D-xylulose-5-phosphate synthase: dxs (PL263_09000), dxs (PL263_09055).
2. 1-Deoxy-D-xylulose 5-phosphate <=> 2-C-Methyl-D-erythritol 4-phosphate. 2-C-Methyl-D-erythritol 4-phosphate + NADP+ <=> 1-Deoxy-D-xylulose 5-phosphate + NADPH + H+ (R05688, EC 1.1.1.267). Catalysed by 1-deoxy-D-xylulose-5-phosphate reductoisomerase: ispC (PL263_03365).
3. 2-C-Methyl-D-erythritol 4-phosphate <=> 4-(Cytidine 5'-diphospho)-2-C-methyl-D-erythritol. 2-C-Methyl-D-erythritol 4-phosphate + CTP <=> 4-(Cytidine 5'-diphospho)-2-C-methyl-D-erythritol + Diphosphate (R05633, EC 2.7.7.60). Catalysed by 2-C-methyl-D-erythritol 4-phosphate cytidylyltransferase: ispD (PL263_09985).
4. 4-(Cytidine 5'-diphospho)-2-C-methyl-D-erythritol <=> 2-Phospho-4-(cytidine 5'-diphospho)-2-C-methyl-D-erythritol. 4-(Cytidine 5'-diphospho)-2-C-methyl-D-erythritol + ATP <=> 2-Phospho-4-(cytidine 5'-diphospho)-2-C-methyl-D-erythritol + ADP (R05634, EC 2.7.1.148). Catalysed by 4-diphosphocytidyl-2-C-methyl-D-erythritol kinase: ispE (PL263_11095).
5. 2-Phospho-4-(cytidine 5'-diphospho)-2-C-methyl-D-erythritol <=> 2-C-Methyl-D-erythritol 2,4-cyclodiphosphate. 2-Phospho-4-(cytidine 5'-diphospho)-2-C-methyl-D-erythritol <=> 2-C-Methyl-D-erythritol 2,4-cyclodiphosphate + CMP (R05637, EC 4.6.1.12). Catalysed by 2-C-methyl-D-erythritol 2,4-cyclodiphosphate synthase: ispF (PL263_09980).
6. 2-C-Methyl-D-erythritol 2,4-cyclodiphosphate <=> 1-Hydroxy-2-methyl-2-butenyl 4-diphosphate. 2-C-Methyl-D-erythritol 2,4-cyclodiphosphate + 2 Reduced ferredoxin <=> 1-Hydroxy-2-methyl-2-butenyl 4-diphosphate + H2O + 2 Oxidized ferredoxin (R08689, EC 1.17.7.1). Catalysed by (E)-4-hydroxy-3-methylbut-2-enyl-diphosphate synthase: ispG (PL263_03255). Alternatively: 1-Hydroxy-2-methyl-2-butenyl 4-diphosphate + H2O + Oxidized flavodoxin <=> 2-C-Methyl-D-erythritol 2,4-cyclodiphosphate + Reduced flavodoxin (R10859, EC 1.17.7.3). Catalysed by (E)-4-hydroxy-3-methylbut-2-enyl-diphosphate synthase: ispG.
7. 1-Hydroxy-2-methyl-2-butenyl 4-diphosphate <=> Isopentenyl diphosphate. 1-Hydroxy-2-methyl-2-butenyl 4-diphosphate + 2 Reduced ferredoxin + 2 H+ <=> Isopentenyl diphosphate + 2 Oxidized ferredoxin + H2O (R05884, EC 1.17.7.4). Catalysed by 4-hydroxy-3-methylbut-2-en-1-yl diphosphate reductase: ispH (PL263_01210).
8. Isopentenyl diphosphate <=> Dimethylallyl diphosphate. Reaction R01123.

[Reaction sequence 9 (genes listed for only part of it)]
1. Chorismate <=> 4-Hydroxybenzoate. Reaction R01302.
2. 4-Hydroxybenzoate + all-trans-Polyprenyl diphosphate <=> 4-Hydroxy-3-polyprenylbenzoate. all-trans-Polyprenyl diphosphate + 4-Hydroxybenzoate <=> 4-Hydroxy-3-polyprenylbenzoate + Diphosphate (R05000, EC 2.5.1.39). Catalysed by 4-hydroxybenzoate polyprenyltransferase: ubiA (PL263_15235).
3. 4-Hydroxy-3-polyprenylbenzoate <=> 2-Polyprenylphenol. 2-Polyprenylphenol + CO2 <=> 4-Hydroxy-3-polyprenylbenzoate (R04985, EC 4.1.1.98). Catalysed by 4-hydroxy-3-polyprenylbenzoate decarboxylase: ubiD (PL263_12185).
4. 2-Polyprenylphenol <=> 2-Polyprenyl-6-hydroxyphenol. Reaction R08768.
5. 2-Polyprenyl-6-hydroxyphenol <=> 2-Polyprenyl-6-methoxyphenol. 2-Polyprenyl-6-hydroxyphenol + S-Adenosyl-L-methionine <=> 2-Polyprenyl-6-methoxyphenol + S-Adenosyl-L-homocysteine (R08769, EC 2.1.1.222). Catalysed by 2-polyprenyl-6-hydroxyphenyl methylase / 3-demethylubiquinone-9 3-methyltransferase: ubiG (PL263_02350).
6. 2-Polyprenyl-6-methoxyphenol <=> 2-Methoxy-6-all-trans-polyprenyl-1,4-benzoquinol. 2-Polyprenyl-6-methoxyphenol + Oxygen <=> 2-Methoxy-6-all-trans-polyprenyl-1,4-benzoquinol + H2O (R12658, EC 1.14.13.-). Catalysed by 2-octaprenyl-6-methoxyphenol hydroxylase: ubiH (PL263_10065).
7. 2-Methoxy-6-all-trans-polyprenyl-1,4-benzoquinol <=> 5-Methoxy-2-methyl-3-(all-trans-polyprenyl)benzene-1,4-diol. S-Adenosyl-L-methionine + 2-Methoxy-6-all-trans-polyprenyl-1,4-benzoquinol <=> S-Adenosyl-L-homocysteine + 5-Methoxy-2-methyl-3-(all-trans-polyprenyl)benzene-1,4-diol (R09737, EC 2.1.1.201). Catalysed by demethylmenaquinone methyltransferase / 2-methoxy-6-polyprenyl-1,4-benzoquinol methylase: ubiE (PL263_11275).
8. 5-Methoxy-2-methyl-3-(all-trans-polyprenyl)benzene-1,4-diol <=> 3-Demethylubiquinol. 5-Methoxy-2-methyl-3-(all-trans-polyprenyl)benzene-1,4-diol + Reduced acceptor + Oxygen <=> 3-Demethylubiquinol + Acceptor + H2O (R12067, EC 1.14.99.60). Catalysed by 3-demethoxyubiquinol 3-hydroxylase: PL263_03320.
9. 3-Demethylubiquinol <=> Ubiquinol. S-Adenosyl-L-methionine + 3-Demethylubiquinol <=> S-Adenosyl-L-homocysteine + Ubiquinol (R12657, EC 2.1.1.64). Catalysed by 2-polyprenyl-6-hydroxyphenyl methylase / 3-demethylubiquinone-9 3-methyltransferase: ubiG.

[Reaction sequence 10 (genes listed for only part of it)]
1. L-Glutamyl-tRNA(Glu) <=> (S)-4-Amino-5-oxopentanoate. Reaction R04109 (hemA), as in step 2 of reaction sequence 1.
2. (S)-4-Amino-5-oxopentanoate <=> 5-Aminolevulinate. Reaction R02272 (PL263_01065), as in step 3 of reaction sequence 1.
3. 5-Aminolevulinate <=> Porphobilinogen. Reaction R00036 (hemB), as in step 4 of reaction sequence 1.
4. Porphobilinogen <=> Hydroxymethylbilane. Reaction R00084 (hemC), as in step 5 of reaction sequence 1.
5. Hydroxymethylbilane <=> Uroporphyrinogen III. Reaction R03165.
6. Uroporphyrinogen III <=> Precorrin 2. 2 S-Adenosyl-L-methionine + Uroporphyrinogen III <=> 2 S-Adenosyl-L-homocysteine + Precorrin 2 (R03194, EC 2.1.1.107). Catalysed by uroporphyrin-III C-methyltransferase / precorrin-2 dehydrogenase / sirohydrochlorin ferrochelatase: cysG (PL263_02625).
7. Precorrin 2 <=> Sirohydrochlorin. Precorrin 2 + NAD+ <=> Sirohydrochlorin + NADH + H+ (R03947, EC 1.3.1.76). Catalysed by uroporphyrin-III C-methyltransferase / precorrin-2 dehydrogenase / sirohydrochlorin ferrochelatase: cysG.
8. Sirohydrochlorin <=> Siroheme. Siroheme + 2 H+ <=> Fe2+ + Sirohydrochlorin (R02864, EC 4.99.1.4). Catalysed by uroporphyrin-III C-methyltransferase / precorrin-2 dehydrogenase / sirohydrochlorin ferrochelatase: cysG.

[Reaction sequence 11 (genes listed for only part of it)]
1. L-Aspartate <=> 4-Phospho-L-aspartate. Reaction R00480.
2. 4-Phospho-L-aspartate <=> L-Aspartate 4-semialdehyde. Reaction R02291.
3. L-Aspartate 4-semialdehyde <=> (2S,4S)-4-Hydroxy-2,3,4,5-tetrahydrodipicolinate. L-Aspartate 4-semialdehyde + Pyruvate <=> (2S,4S)-4-Hydroxy-2,3,4,5-tetrahydrodipicolinate + H2O (R10147, EC 4.3.3.7). Catalysed by 4-hydroxy-tetrahydrodipicolinate synthase: dapA (PL263_05655).
4. (2S,4S)-4-Hydroxy-2,3,4,5-tetrahydrodipicolinate <=> 2,3,4,5-Tetrahydrodipicolinate. 2,3,4,5-Tetrahydrodipicolinate + NAD+ + H2O <=> (2S,4S)-4-Hydroxy-2,3,4,5-tetrahydrodipicolinate + NADH + H+ (R04198, EC 1.17.1.8). Catalysed by 4-hydroxy-tetrahydrodipicolinate reductase: dapB (PL263_06975). Alternatively: 2,3,4,5-Tetrahydrodipicolinate + NADP+ + H2O <=> (2S,4S)-4-Hydroxy-2,3,4,5-tetrahydrodipicolinate + NADPH + H+ (R04199, EC 1.17.1.8). Catalysed by 4-hydroxy-tetrahydrodipicolinate reductase: dapB.
5. 2,3,4,5-Tetrahydrodipicolinate <=> LL-2,6-Diaminoheptanedioate. Reaction R07613.
6. LL-2,6-Diaminoheptanedioate <=> meso-2,6-Diaminoheptanedioate (R02735, EC 5.1.1.7). Catalysed by diaminopimelate epimerase: dapF (PL263_13020).
7. meso-2,6-Diaminoheptanedioate <=> L-Lysine. meso-2,6-Diaminoheptanedioate <=> L-Lysine + CO2 (R00451, EC 4.1.1.20). Catalysed by diaminopimelate decarboxylase: lysA (PL263_13025).

[Reaction sequence 12 (genes listed for only part of it)]
1. D-Glucose 1-phosphate <=> ADP-glucose. ATP + D-Glucose 1-phosphate <=> Diphosphate + ADP-glucose (R00948, EC 2.7.7.27). Catalysed by glucose-1-phosphate adenylyltransferase: glgC (PL263_18280).
2. ADP-glucose <=> Amylose. ADP-glucose + Amylose <=> ADP + Amylose (R02421, EC 2.4.1.21). Catalysed by starch synthase: glgA (PL263_18270).
3. Amylose <=> Starch (R02110, EC 2.4.1.18). Catalysed by 1,4-alpha-glucan branching enzyme: glgB (PL263_18275); 1,4-alpha-glucan branching enzyme: PL263_18350.
4. Starch <=> Maltodextrin. Starch + n H2O <=> (n+1) Maltodextrin (R11261, EC 3.2.1.68). Catalysed by isoamylase: glgX (PL263_18340).
5. Maltodextrin <=> 1-alpha-D-[(1->4)-alpha-D-Glucosyl](n-1)-alpha-D-glucopyranoside. Reaction R01824.
6. 1-alpha-D-[(1->4)-alpha-D-Glucosyl](n-1)-alpha-D-glucopyranoside <=> alpha,alpha-Trehalose. Reaction R11256.

[Reaction sequence 13 (genes listed for only part of it)]
1. Ammonia <=> L-Glutamine. ATP + L-Glutamate + Ammonia <=> ADP + Orthophosphate + L-Glutamine (R00253, EC 6.3.1.2). Catalysed by glutamine synthetase: glnA (PL263_07130).
2. L-Glutamine <=> Carbamoyl phosphate. 2 ATP + L-Glutamine + HCO3- + H2O <=> 2 ADP + Orthophosphate + L-Glutamate + Carbamoyl phosphate (R00575, EC 6.3.5.5). Catalysed by carbamoyl-phosphate synthase large subunit: carB (PL263_19255); carbamoyl-phosphate synthase small subunit: carA (PL263_19250).
3. Carbamoyl phosphate <=> L-Citrulline. Carbamoyl phosphate + L-Ornithine <=> Orthophosphate + L-Citrulline (R01398, EC 2.1.3.3). Catalysed by ornithine carbamoyltransferase: argF (PL263_02685).
4. L-Citrulline <=> N-(L-Arginino)succinate. Reaction R01954.
5. N-(L-Arginino)succinate <=> L-Arginine. N-(L-Arginino)succinate <=> Fumarate + L-Arginine (R01086, EC 4.3.2.1). Catalysed by argininosuccinate lyase: argH (PL263_03670).
6. L-Arginine <=> CO2 + Ammonia. Reaction R13308.

[Reaction sequence 14]
1. Dimethylallyl diphosphate + Isopentenyl diphosphate <=> Geranyl diphosphate. Dimethylallyl diphosphate + Isopentenyl diphosphate <=> Diphosphate + Geranyl diphosphate (R01658, EC 2.5.1.1). Catalysed by geranylgeranyl diphosphate synthase, type II: ispA (PL263_08995).
2. Geranyl diphosphate + Isopentenyl diphosphate <=> trans,trans-Farnesyl diphosphate. Geranyl diphosphate + Isopentenyl diphosphate <=> Diphosphate + trans,trans-Farnesyl diphosphate (R02003, EC 2.5.1.10). Catalysed by geranylgeranyl diphosphate synthase, type II: ispA.
3. trans,trans-Farnesyl diphosphate + Isopentenyl diphosphate <=> Geranylgeranyl diphosphate. trans,trans-Farnesyl diphosphate + Isopentenyl diphosphate <=> Diphosphate + Geranylgeranyl diphosphate (R02061, EC 2.5.1.29). Catalysed by geranylgeranyl diphosphate synthase, type II: ispA.

[Further reactions]
  Glycolate + Oxygen <=> Glyoxylate + Hydrogen peroxide (R00475, EC 1.1.3.15). Catalysed by glycolate dehydrogenase FAD-binding subunit: glcE (PL263_05925).
  Glycine <=> Ammonia. Glycine + Tetrahydrofolate + NAD+ <=> 5,10-Methylenetetrahydrofolate + Ammonia + CO2 + NADH + H+ (R01221, EC 1.4.1.27). Catalysed by glycine cleavage system P protein (glycine dehydrogenase): gcvP (PL263_19580); dihydrolipoyl dehydrogenase: lpdA (PL263_16305); glycine cleavage system T protein (aminomethyltransferase): gcvT (PL263_19575); glycine cleavage system H protein: gcvH (PL263_17235).
  GTP <=> 2,5-Diamino-6-(5-phospho-D-ribosylamino)pyrimidin-4(3H)-one. GTP + 4 H2O <=> Formate + 2,5-Diamino-6-(5-phospho-D-ribosylamino)pyrimidin-4(3H)-one + 2 Orthophosphate (R00425, EC 3.5.4.25). Catalysed by GTP cyclohydrolase II: ribA (PL263_14145); 3,4-dihydroxy 2-butanone 4-phosphate synthase / GTP cyclohydrolase II: ribBA (PL263_04450).
  2,5-Diamino-6-(5-phospho-D-ribosylamino)pyrimidin-4(3H)-one <=> 5-Amino-6-(5'-phosphoribosylamino)uracil. 2,5-Diamino-6-(5-phospho-D-ribosylamino)pyrimidin-4(3H)-one + H2O <=> 5-Amino-6-(5'-phosphoribosylamino)uracil + Ammonia (R03459, EC 3.5.4.26). Catalysed by diaminohydroxyphosphoribosylaminopyrimidine deaminase / 5-amino-6-(5-phosphoribosylamino)uracil reductase: ribD (PL263_04435).
  5-Amino-6-(5'-phosphoribosylamino)uracil <=> 5-Amino-6-(5'-phospho-D-ribitylamino)uracil. 5-Amino-6-(5'-phospho-D-ribitylamino)uracil + NADP+ <=> 5-Amino-6-(5'-phosphoribosylamino)uracil + NADPH + H+ (R03458, EC 1.1.1.193). Catalysed by diaminohydroxyphosphoribosylaminopyrimidine deaminase / 5-amino-6-(5-phosphoribosylamino)uracil reductase: ribD.
  D-Ribulose 5-phosphate <=> L-3,4-Dihydroxybutan-2-one 4-phosphate. D-Ribulose 5-phosphate <=> L-3,4-Dihydroxybutan-2-one 4-phosphate + Formate (R07281, EC 4.1.99.12). Catalysed by 3,4-dihydroxy 2-butanone 4-phosphate synthase / GTP cyclohydrolase II: ribBA.
  5-Amino-6-(1-D-ribitylamino)uracil + L-3,4-Dihydroxybutan-2-one 4-phosphate <=> 6,7-Dimethyl-8-(D-ribityl)lumazine. 5-Amino-6-(1-D-ribitylamino)uracil + L-3,4-Dihydroxybutan-2-one 4-phosphate <=> 6,7-Dimethyl-8-(D-ribityl)lumazine + 2 H2O + Orthophosphate (R04457, EC 2.5.1.78). Catalysed by 6,7-dimethyl-8-ribityllumazine synthase: ribE (PL263_04455).
  Demethylmenaquinol <=> Menaquinol. Demethylmenaquinol + S-Adenosyl-L-methionine <=> Menaquinol + S-Adenosyl-L-homocysteine (R09736, EC 2.1.1.163). Catalysed by demethylmenaquinone methyltransferase / 2-methoxy-6-polyprenyl-1,4-benzoquinol methylase: ubiE.
  Anthraniloyl-CoA <=> 2-Methylquinolin-4-ol. Anthraniloyl-CoA + 2 Malonyl-CoA <=> 2-Methylquinolin-4-ol + 3 CO2 + 3 CoA (R12049, EC 2.3.1.-). Catalysed by acyl carrier protein: acpP (PL263_09110).
  Indoleglycerol phosphate <=> Indole. Indoleglycerol phosphate <=> Indole + D-Glyceraldehyde 3-phosphate (R02340, EC 4.2.1.20). Catalysed by tryptophan synthase alpha chain: trpA (PL263_04375).
  L-Methionine <=> S-Adenosyl-L-methionine. Orthophosphate + Diphosphate + S-Adenosyl-L-methionine <=> ATP + L-Methionine + H2O (R00177, EC 2.5.1.6). Catalysed by S-adenosylmethionine synthetase: metK (PL263_11720).
  Citrate <=> cis-Aconitate. Citrate <=> cis-Aconitate + H2O (R01325, EC 4.2.1.3). Catalysed by aconitate hydratase 2 / 2-methylisocitrate dehydratase: acnB (PL263_03790).
  cis-Aconitate <=> Isocitrate. Isocitrate <=> cis-Aconitate + H2O (R01900, EC 4.2.1.3). Catalysed by aconitate hydratase 2 / 2-methylisocitrate dehydratase: acnB.
  Chorismate <=> Anthranilate. Chorismate + Ammonia <=> Anthranilate + Pyruvate + H2O (R00985, EC 4.1.3.27). Catalysed by anthranilate synthase component I: trpE (PL263_15100).
  Chorismate <=> Anthranilate. Chorismate + L-Glutamine <=> Anthranilate + Pyruvate + L-Glutamate (R00986, EC 4.1.3.27). Catalysed by anthranilate synthase component I: trpE.

This pathway is Biosynthesis of secondary metabolites - Methylomonas sp. EFPC3.
KEGG pathway meec01110
Class: Pathway map
